Pathway: Pentose phosphate pathway - Acetivibrio thermocellus DSM 1313
KEGG pathway ctx00030
Organism: Acetivibrio thermocellus DSM 1313 (Prokaryotes > Bacteria > Clostridia > Acetivibrio)
Genes are placed on KEGG's reference pathway by orthology. The organism may not use every step.
Class: Metabolism > Carbohydrate metabolism

[Pentose phosphate pathway (Pentose phosphate cycle) (module M00004, partly present)]
Step 1: beta-D-Glucose 6-phosphate => D-Glucono-1,5-lactone 6-phosphate. Reaction R02736 or R10907. No gene is listed for this step.
Step 2: D-Glucono-1,5-lactone 6-phosphate => 6-Phospho-D-gluconate. Reaction R02035. No gene is listed for this step.
Step 3: 6-Phospho-D-gluconate => D-Ribulose 5-phosphate. Reaction R01528 or R10221. No gene is listed for this step.
Step 4: D-Ribulose 5-phosphate <=> D-Xylulose 5-phosphate (R01529, EC 5.1.3.1). Catalysed by ribulose-phosphate 3-epimerase: Clo1313_1661.
Step 5: From the product of step 3: D-Ribulose 5-phosphate <=> D-Ribose 5-phosphate. D-Ribose 5-phosphate <=> D-Ribulose 5-phosphate (R01056, EC 5.3.1.6). Catalysed by ribose 5-phosphate isomerase B: Clo1313_0184.
Step 6: D-Ribose 5-phosphate + D-Xylulose 5-phosphate <=> Sedoheptulose 7-phosphate + D-Glyceraldehyde 3-phosphate. Sedoheptulose 7-phosphate + D-Glyceraldehyde 3-phosphate <=> D-Ribose 5-phosphate + D-Xylulose 5-phosphate (R01641, EC 2.2.1.1). Catalysed by transketolase: Clo1313_0074, Clo1313_0075, Clo1313_0295, Clo1313_0296.
Step 7: Sedoheptulose 7-phosphate + D-Glyceraldehyde 3-phosphate <=> D-Erythrose 4-phosphate + D-Fructose 6-phosphate. Reaction R08575. No gene is listed for this step.
Step 8: D-Erythrose 4-phosphate + D-Xylulose 5-phosphate <=> D-Fructose 6-phosphate + D-Glyceraldehyde 3-phosphate. D-Fructose 6-phosphate + D-Glyceraldehyde 3-phosphate <=> D-Erythrose 4-phosphate + D-Xylulose 5-phosphate (R01067, EC 2.2.1.1). Catalysed by transketolase: Clo1313_0074, Clo1313_0075, Clo1313_0295, Clo1313_0296.
Step 9: D-Fructose 6-phosphate <=> alpha-D-Glucose 6-phosphate. alpha-D-Glucose 6-phosphate <=> D-Fructose 6-phosphate (R13199, EC 5.3.1.9). Catalysed by glucose-6-phosphate isomerase: Clo1313_2015.
Step 10: alpha-D-Glucose 6-phosphate <=> beta-D-Glucose 6-phosphate (R02739, EC 5.3.1.9). Catalysed by glucose-6-phosphate isomerase: Clo1313_2015.

[Formaldehyde assimilation, ribulose monophosphate pathway (module M00345, partly present)]
Step 1: D-Ribulose 5-phosphate + Formaldehyde <=> D-arabino-Hex-3-ulose 6-phosphate. Reaction R05338. No gene is listed for this step.
Step 2: D-arabino-Hex-3-ulose 6-phosphate <=> D-Fructose 6-phosphate. Reaction R05339. No gene is listed for this step.
Step 3: D-Fructose 6-phosphate => D-Fructose 1,6-bisphosphate. ATP + D-Fructose 6-phosphate <=> ADP + D-Fructose 1,6-bisphosphate (R00756, EC 2.7.1.11). Catalysed by 6-phosphofructokinase 1: Clo1313_0997; ATP-dependent phosphofructokinase / diphosphate-dependent phosphofructokinase: Clo1313_1876.
Step 4: D-Fructose 1,6-bisphosphate <=> D-Glyceraldehyde 3-phosphate. D-Fructose 1,6-bisphosphate <=> Glycerone phosphate + D-Glyceraldehyde 3-phosphate (R01068, EC 4.1.2.13). Catalysed by fructose-bisphosphate aldolase, class II: Clo1313_1875.

[Further reactions]
- D-Ribose 5-phosphate <=> 5-Phospho-alpha-D-ribose 1-diphosphate. ATP + D-Ribose 5-phosphate <=> AMP + 5-Phospho-alpha-D-ribose 1-diphosphate (R01049, EC 2.7.6.1). Catalysed by ribose-phosphate pyrophosphokinase: Clo1313_0218.
- D-Fructose 6-phosphate <=> D-Fructose 1,6-bisphosphate. Diphosphate + D-Fructose 6-phosphate <=> Orthophosphate + D-Fructose 1,6-bisphosphate (R00764, EC 2.7.1.90). Catalysed by ATP-dependent phosphofructokinase / diphosphate-dependent phosphofructokinase: Clo1313_1876.
- alpha-D-Glucose 6-phosphate <=> beta-D-Fructose 6-phosphate (R02740, EC 5.3.1.9). Catalysed by glucose-6-phosphate isomerase: Clo1313_2015.
- alpha-D-Ribose 1-phosphate <=> D-Ribose 5-phosphate (R01057, EC 5.4.2.2, 5.4.2.7). Catalysed by phosphoglucomutase: Clo1313_0993; phosphopentomutase: Clo1313_1546.
- 2-Deoxy-D-ribose 1-phosphate <=> 2-Deoxy-D-ribose 5-phosphate (R02749, EC 5.4.2.7). Catalysed by phosphopentomutase: Clo1313_1546.
- 2-Deoxy-D-ribose 5-phosphate <=> D-Glyceraldehyde 3-phosphate. 2-Deoxy-D-ribose 5-phosphate <=> D-Glyceraldehyde 3-phosphate + Acetaldehyde (R01066, EC 4.1.2.4). Catalysed by deoxyribose-phosphate aldolase: Clo1313_2349, Clo1313_2615.

[Modules complete in this genome]
- PRPP biosynthesis, ribose-5P => PRPP (M00005)
